2_gapfilling_blastp (AuReMe/MeneVal): L-histidine biosynthesis
Organism: an organism or community that the file does not name
10 reactions and 8 genes.

1. ATP phosphoribosyltransferase
   1-(5-phospho-β-D-ribosyl)-ATP + diphosphate ⇌ ATP + 5-phospho-α-D-ribose 1-diphosphate  (cytosol)
   Genes: c2546

2. Histidinol-phosphate aminotransferase
   L-histidinol phosphate + 2-oxoglutarate ⇌ 3-(imidazol-4-yl)-2-oxopropyl phosphate + L-glutamate  (cytosol)
   Genes: c2548

3. L-Histidinol-phosphate phosphohydrolase
   L-histidinol phosphate + H2O → histidinol + phosphate  (cytosol)
   Genes: c2549

4. Histidinol dehydrogenase
   histidinol + NAD+ ⇌ H+ + histidinal + NADH  (cytosol)
   Genes: c2547

5. Histidinol dehydrogenase
   histidinal + H2O + NAD+ → 2 H+ + L-histidine + NADH  (cytosol)
   Genes: c2547

6. Phosphoribosyl-ATP pyrophosphohydrolase
   1-(5-phospho-β-D-ribosyl)-ATP + H2O → 1-(5-phospho-β-D-ribosyl)-AMP + diphosphate + H+  (cytosol)
   Genes: c2553

7. 1-(5-phospho-D-ribosyl)-AMP 1,6-hydrolase
   1-(5-phospho-β-D-ribosyl)-AMP + H2O → 1-(5-phospho-β-D-ribosyl)-5-[(5-phosphoribosylamino)methylideneamino]imidazole-4-carboxamide  (cytosol)
   Genes: c2553

8. 1-(5-phosphoribosyl)-5-[(5- phosphoribosylamino)methylideneamino] imidazole-4-carboxamide isomerase
   1-(5-phospho-β-D-ribosyl)-5-[(5-phosphoribosylamino)methylideneamino]imidazole-4-carboxamide → phosphoribulosylformimino-AICAR-phosphate  (cytosol)
   Genes: c2551

9. Imidazole glycerol phosphate synthase
   phosphoribulosylformimino-AICAR-phosphate + L-glutamine → H+ + L-glutamate + D-erythro-1-(imidazol-4-yl)-glycerol 3-phosphate + 5-amino-1-(5-phospho-D-ribosyl)imidazole-4-carboxamide  (cytosol)
   Genes: (c2552) or (c2550)

10. D-erythro-1-(Imidazol-4-yl)glycerol 3-phosphate hydro-lyase
   D-erythro-1-(imidazol-4-yl)-glycerol 3-phosphate → H2O + 3-(imidazol-4-yl)-2-oxopropyl phosphate  (cytosol)
   Genes: c2549